Cardiolipin Biosynthesis CL(a-13:0/18:0/a-21:0/i-22:0) (SMP0696965)

Organism: Rattus norvegicus
Category: Metabolite Pathway / Metabolic
Propagated by homology from SMP0239665

Summary
Cardiolipin (CL) is an important component of the inner mitochondrial membrane where it constitutes about 20% of the total lipid composition. It is essential for the optimal function of numerous enzymes that are involved in mitochondrial energy metabolism (Wikipedia). Cardiolipin biosynthesis occurs mainly in the mitochondria, but there also exists an alternative synthesis route for CDP-diacylglycerol that takes place in the endoplasmic reticulum. This second route may supplement this pathway. All membrane-localized enzymes are coloured dark green in the image. First, dihydroxyacetone phosphate (or glycerone phosphate) from glycolysis is used by the cytosolic enzyme glycerol-3-phosphate dehydrogenase [NAD(+)] to synthesize sn-glycerol 3-phosphate. Second, the mitochondrial outer membrane enzyme glycerol-3-phosphate acyltransferase esterifies an acyl-group to the sn-1 position of sn-glycerol 3-phosphate to form 1-acyl-sn-glycerol 3-phosphate (lysophosphatidic acid or LPA). Third, the enzyme 1-acyl-sn-glycerol-3-phosphate acyltransferase converts LPA into phosphatidic acid (PA or 1,2-diacyl-sn-glycerol 3-phosphate) by esterifying an acyl-group to the sn-2 position of the glycerol backbone. PA is then transferred to the inner mitochondrial membrane to continue cardiolipin synthesis. Fourth, magnesium-dependent phosphatidate cytidylyltransferase catalyzes the conversion of PA into CDP-diacylglycerol. Fifth, CDP-diacylglycerol--glycerol-3-phosphate 3-phosphatidyltransferase synthesizes phosphatidylglycerophosphate (PGP). Sixth, phosphatidylglycerophosphatase and protein-tyrosine phosphatase dephosphorylates PGP to form phosphatidylglycerol (PG). Last, cardiolipin synthase catalyzes the synthesis of cardiolipin by transferring a phosphatidyl group from a second CDP-diacylglycerol to PG. It requires a divalent metal cation cofactor.

References
PMID 15057822, PMID 22673903, PMID 15489334, PMID 15632090